One subsystem of Lactobacillus plantarum strain ATCC 8014 (Tjmoutinho/Lactobacillus), a genome-scale metabolic model of Lactiplantibacillus plantarum: 7 reactions and 4 genes.
The model file names no subsystems; reactions are grouped by the subsystem or pathway that their identifiers have in BiGG, VMH, KEGG or MetaCyc, so a group may be only a fragment of its pathway.

1. D-erythrose 4-phosphate:NAD+ oxidoreductase, EC 1.2.1.72
   H2O + NAD + D-Erythrose4-phosphate → NADH + 2 H+ + 4-Phosphoerythronate  (cytosol)
   Genes: 1590_._586_._peg_._2194

2. ATP:pyridoxal 5'-phosphotransferase, EC 2.7.1.35
   ATP + Pyridoxal ⇌ ADP + Pyridoxal phosphate + H+  (cytosol)
   Genes: 1590_._586_._peg_._1991

3. O-Phospho-4-hydroxy-L-threonine phospho-lyase (adding water), EC 4.2.3.1
   H2O + 4-(Phosphonooxy)-threonine → Phosphate + 4-Hydroxy-L-threonine  (cytosol)
   Genes: 1590_._586_._peg_._1084

4. ATP:pyridoxine 5'-phosphotransferase, EC 2.7.1.-, 2.7.1.35
   ATP + Pyridoxol ⇌ ADP + H+ + Pyridoxine phosphate  (cytosol)
   Genes: 1590_._586_._peg_._1991

5. ATP:pyridoxal 5'-phosphotransferase, EC 2.7.1.35
   ATP + PM ⇌ ADP + H+ + Pyridoxamine phosphate  (cytosol)
   Genes: 1590_._586_._peg_._1991

6. O-Phospho-4-hydroxy-L-threonine:2-oxoglutarate aminotransferase, EC 2.6.1.52
   2-Oxoglutarate + 4-(Phosphonooxy)-threonine ⇌ L-Glutamate + 2-Oxo-3-hydroxy-4-phosphobutanoate  (cytosol)
   Genes: 1590_._586_._peg_._185

7. Pyridoxal 5-phosphate synthase
   L-Glutamine + Glyceraldehyde3-phosphate + D-Ribulose5-phosphate → 3 H2O + Phosphate + Pyridoxal phosphate + L-Glutamate + H+  (cytosol)

Subsystem: Vitamin B6 metabolism